Butanoate metabolism in Sulfurospirillum deleyianum DSM 6946
Subsystem of Sulfurospirillum_0 (cgj-tang/MAMBO_MCMC_run), a genome-scale metabolic model of Sulfurospirillum deleyianum DSM 6946. It holds 3 reactions and 4 genes.
The model file names no subsystems; reactions are grouped by the subsystem or pathway that their identifiers have in BiGG, VMH, KEGG or MetaCyc, so a group may be only a fragment of its pathway.

1. Acetoin racemase, EC 5.1.2.4
   ACTN <=> (S)-Acetoin  (cytosol_0)
   Genes: fig|525898.7.peg.1628

2. rxn02527, EC 1.1.1.-
   NADH + H+ + Butanal <=> NAD + n-Butanol  (cytosol_0)
   Genes: (fig|525898.7.peg.1175) and unknown gene

3. Acetoacetate:CoA ligase (AMP-forming), EC 6.2.1.16
   ATP + CoA + Acetoacetate => PPi + AMP + H+ + Acetoacetyl-CoA  (cytosol_0)
   Genes: ((fig|525898.7.peg.139) or (fig|525898.7.peg.1480)) and unknown gene

Genes: fig|525898.7.peg.1628, fig|525898.7.peg.1175, fig|525898.7.peg.139, fig|525898.7.peg.1480